bin.57 (ParkinsonLab/Chicken_microbiome): mycolyl-arabinogalactan-peptidoglycan complex biosynthesis
Organism: an organism or community that the file does not name
4 reactions and 2 genes.

1. UDPglucose 4-epimerase (rxn00214_c0), EC 5.1.3.2
   UDP-glucose <-> UDP-galactose  (cytosol)
   Genes: k141_803003_5334_4576

2. UDP-D-galactopyranose furanomutase (rxn00358_c0), EC 5.4.99.9
   UDP-galactose <-> UDP-D-galacto-1,4-furanose  (cytosol)
   Genes: k141_632065_1531_461

3. UDP-N-acetyl-D-glucosamine 4-epimerase (rxn00295_c0), EC 5.1.3.7
   UDP-N-acetylglucosamine <-> UDP-N-acetyl-D-galactosamine  (cytosol)
   Genes: k141_803003_5334_4576

4. dTDPglucose 4-epimerase (rxn02138_c0), EC 5.1.3.2
   dTDPglucose <-> dTDP-galactose  (cytosol)
   Genes: k141_803003_5334_4576

Genes: k141_803003_5334_4576, k141_632065_1531_461